One subsystem of Lactobacillus rhamnosus strain R709 (Tjmoutinho/Lactobacillus), a genome-scale metabolic model of Lacticaseibacillus rhamnosus: 6 reactions and 2 genes.
The model file names no subsystems; reactions are grouped by the subsystem or pathway that their identifiers have in BiGG, VMH, KEGG or MetaCyc, so a group may be only a fragment of its pathway.

1. chenodeoxycholoyltaurine amidohydrolase, EC 3.5.1.24, 3.5.1.74
   H2O + Taurochenodeoxycholate <-> Taurine + Chenodiol  (cytosol)
   Genes: 47715_._276_._peg_._2870

2. Taurocholate amidohydrolase, EC 3.5.1.24
   H2O + Taurocholate <-> Taurine + Cholate  (cytosol)
   Genes: 47715_._276_._peg_._2870

3. Glycocholate amidohydrolase, EC 3.5.1.24
   H2O + Glycocholate <-> Glycine + Cholate  (cytosol)
   Genes: 47715_._276_._peg_._2870

4. Glycochenodeoxycholate amidohydrolase, EC 3.5.1.24
   H2O + Glycochenodeoxycholate <-> Glycine + Chenodiol  (cytosol)
   Genes: 47715_._276_._peg_._2870

5. 3alpha,7alpha,12alpha-trihydroxy-5beta-cholanoyl-CoA:propanoyl-CoA C-acyltransferase, EC 2.3.1.176
   Propionyl-CoA + Choloyl-CoA <-> CoA + 3alpha,7alpha,12alpha-Trihydroxy-5beta-24-oxocholestanoyl-CoA  (cytosol)
   Genes: 47715_._276_._peg_._2781

6. Propanoyl-CoA:acetyl-CoA C-acyltransferase, EC 2.3.1.176
   Propionyl-CoA + Chenodeoxycholoyl-CoA <-> CoA + 3alpha,7alpha-Dihydroxy-5beta-24-oxocholestanoyl-CoA  (cytosol)
   Genes: 47715_._276_._peg_._2781

Subsystem: Primary bile acid biosynthesis